# Biosynthesis of nucleotide sugars - Algibacter luteus
KEGG pathway alut01250
Organism: Algibacter luteus (Prokaryotes > Bacteria > Bacteroidota > Algibacter)
Projected from a reference pathway through KEGG orthologs, so not all of it need apply to this organism.
Only part of this genome's gene assignments is listed here.
Class: Pathway map

[CMP-KDO biosynthesis, ribulose-5P => CMP-KDO (module M00063, complete in this genome)]
1) D-Ribulose 5-phosphate => D-Arabinose 5-phosphate. D-Arabinose 5-phosphate <=> D-Ribulose 5-phosphate (R01530, EC 5.3.1.13). Catalysed by arabinose-5-phosphate isomerase: O5O44_12110.
2) D-Arabinose 5-phosphate => 3-Deoxy-D-manno-octulosonate 8-phosphate. 3-Deoxy-D-manno-octulosonate 8-phosphate + Orthophosphate <=> Phosphoenolpyruvate + D-Arabinose 5-phosphate + H2O (R03254, EC 2.5.1.55). Catalysed by 2-dehydro-3-deoxyphosphooctonate aldolase (KDO 8-P synthase): kdsA (O5O44_12785).
3) 3-Deoxy-D-manno-octulosonate 8-phosphate => 3-Deoxy-D-manno-octulosonate. 3-Deoxy-D-manno-octulosonate 8-phosphate + H2O <=> 3-Deoxy-D-manno-octulosonate + Orthophosphate (R03350, EC 3.1.3.45). Catalysed by 3-deoxy-D-manno-octulosonate 8-phosphate phosphatase (KDO 8-P phosphatase): O5O44_11820.
4) 3-Deoxy-D-manno-octulosonate => CMP-3-deoxy-D-manno-octulosonate. CTP + 3-Deoxy-D-manno-octulosonate <=> Diphosphate + CMP-3-deoxy-D-manno-octulosonate (R03351, EC 2.7.7.38). Catalysed by 3-deoxy-manno-octulosonate cytidylyltransferase (CMP-KDO synthetase): kdsB (O5O44_09055).

[dTDP-L-Rha biosynthesis, Glc-1P => dTDP-L-Rha (module M00793, complete in this genome)]
1) D-Glucose 1-phosphate => dTDP-glucose. dTTP + D-Glucose 1-phosphate <=> Diphosphate + dTDP-glucose (R02328, EC 2.7.7.24). Catalysed by glucose-1-phosphate thymidylyltransferase: rfbA (O5O44_01640), O5O44_01835.
2) dTDP-glucose => dTDP-4-oxo-6-deoxy-D-glucose. dTDP-glucose <=> dTDP-4-oxo-6-deoxy-D-glucose + H2O (R06513, EC 4.2.1.46). Catalysed by dTDP-glucose 4,6-dehydratase: rfbB (O5O44_01635), O5O44_01705.
3) dTDP-4-oxo-6-deoxy-D-glucose <=> dTDP-4-dehydro-beta-L-rhamnose (R06514, EC 5.1.3.13). Catalysed by dTDP-4-dehydrorhamnose 3,5-epimerase: rfbC (O5O44_01645).
4) dTDP-4-dehydro-beta-L-rhamnose => dTDP-L-rhamnose. dTDP-L-rhamnose + NADP+ <=> dTDP-4-dehydro-beta-L-rhamnose + NADPH + H+ (R02777, EC 1.1.1.133). Catalysed by dTDP-4-dehydrorhamnose reductase: rfbD (O5O44_01650).

[UDP-GalNAcA biosynthesis, UDP-GlcNAc => UDP-GalNAcA (module M01036, complete in this genome)]
1) UDP-N-acetyl-alpha-D-glucosamine => UDP-N-acetyl-2-amino-2-deoxy-D-glucuronate. UDP-N-acetyl-alpha-D-glucosamine + 2 NAD+ + H2O <=> UDP-N-acetyl-2-amino-2-deoxy-D-glucuronate + 2 NADH + 2 H+ (R00421, EC 1.1.1.136). Catalysed by UDP-N-acetyl-D-glucosamine/UDP-N-acetyl-D-galactosamine dehydrogenase: O5O44_09635.
2) UDP-N-acetyl-2-amino-2-deoxy-D-glucuronate <=> UDP-N-acetyl-D-galactosaminuronic acid (R08706, EC 5.1.3.45). Catalysed by UDP-N-acetylglucosamine/UDP-N-acetyl-alpha-D-glucosaminouronate 4-epimerase: O5O44_09625.
3) From the substrate of step 1: UDP-N-acetyl-alpha-D-glucosamine <=> UDP-N-acetyl-D-galactosamine (R00418, EC 5.1.3.7). Catalysed by UDP-N-acetylglucosamine/UDP-N-acetyl-alpha-D-glucosaminouronate 4-epimerase: O5O44_09625.
4) UDP-N-acetyl-D-galactosamine => UDP-N-acetyl-D-galactosaminuronic acid. UDP-N-acetyl-D-galactosamine + 2 NAD+ + H2O <=> UDP-N-acetyl-D-galactosaminuronic acid + 2 NADH + 2 H+ (R06894, EC 1.1.1.-). Catalysed by UDP-N-acetyl-D-glucosamine/UDP-N-acetyl-D-galactosamine dehydrogenase: O5O44_09635.

[GDP-Man biosynthesis, Fru-6P => GDP-Man (module M01000, complete in this genome)]
1) D-Fructose 6-phosphate <=> D-Mannose 6-phosphate. D-Mannose 6-phosphate <=> D-Fructose 6-phosphate (R00772, EC 5.3.1.8). Catalysed by mannose-6-phosphate isomerase: O5O44_02945, O5O44_08325, O5O44_10905.
2) D-Mannose 6-phosphate <=> D-Mannose 1-phosphate (R01818, EC 5.4.2.8). Catalysed by phosphomannomutase: glmM (O5O44_10245).
3) D-Mannose 1-phosphate => GDP-mannose. GTP + D-Mannose 1-phosphate <=> Diphosphate + GDP-mannose (R00885, EC 2.7.7.13). Catalysed by mannose-1-phosphate guanylyltransferase: O5O44_03890.

[GDP-6-deoxy-Tal biosynthesis, GDP-Man => GDP-6-deoxy-Tal (module M01019, complete in this genome)]
1) GDP-mannose => GDP-4-dehydro-6-deoxy-D-mannose. GDP-mannose <=> GDP-4-dehydro-6-deoxy-D-mannose + H2O (R00888, EC 4.2.1.47). Catalysed by GDPmannose 4,6-dehydratase: gmd (O5O44_01695).
2) GDP-4-dehydro-6-deoxy-D-mannose => GDP-6-deoxy-D-talose. GDP-6-deoxy-D-talose + NAD+ <=> GDP-4-dehydro-6-deoxy-D-mannose + NADH + H+ (R03396, EC 1.1.1.135). Catalysed by GDP-6-deoxy-D-talose 4-dehydrogenase: O5O44_01700. Alternatively: GDP-6-deoxy-D-talose + NADP+ <=> GDP-4-dehydro-6-deoxy-D-mannose + NADPH + H+ (R03398, EC 1.1.1.135). Catalysed by GDP-6-deoxy-D-talose 4-dehydrogenase: O5O44_01700.

[UDP-GlcA/GalA biosynthesis, UDP-Glc => UDP-GlcA => UDP-GalA (module M00999, complete in this genome)]
1) UDP-glucose => UDP-glucuronate. UDP-glucose + H2O + 2 NAD+ <=> UDP-glucuronate + 2 NADH + 2 H+ (R00286, EC 1.1.1.22). Catalysed by UDPglucose 6-dehydrogenase: O5O44_09630.
2) UDP-glucuronate <=> UDP-D-galacturonate (R01385, EC 5.1.3.6). Catalysed by UDP-glucuronate 4-epimerase: O5O44_09620.

[UDP-MurNAc biosynthesis, Fru-6P => UDP-MurNAc (module M00995, partly present)]
1) D-Fructose 6-phosphate => D-Glucosamine 6-phosphate. L-Glutamine + D-Fructose 6-phosphate <=> L-Glutamate + D-Glucosamine 6-phosphate (R00768, EC 2.6.1.16). Catalysed by glutamine---fructose-6-phosphate transaminase (isomerizing): glmS (O5O44_02405).
2) D-Glucosamine 6-phosphate => alpha-D-Glucosamine 1-phosphate. Reaction R02060.
3) alpha-D-Glucosamine 1-phosphate => N-Acetyl-alpha-D-glucosamine 1-phosphate. Reaction R05332.
4) N-Acetyl-alpha-D-glucosamine 1-phosphate => UDP-N-acetyl-alpha-D-glucosamine. Reaction R00416.
5) UDP-N-acetyl-alpha-D-glucosamine => UDP-N-acetyl-3-(1-carboxyvinyl)-D-glucosamine. Phosphoenolpyruvate + UDP-N-acetyl-alpha-D-glucosamine <=> UDP-N-acetyl-3-(1-carboxyvinyl)-D-glucosamine + Orthophosphate (R00660, EC 2.5.1.7). Catalysed by UDP-N-acetylglucosamine 1-carboxyvinyltransferase: murA (O5O44_07605).
6) UDP-N-acetyl-3-(1-carboxyvinyl)-D-glucosamine => UDP-N-acetylmuramate. UDP-N-acetylmuramate + NAD+ <=> UDP-N-acetyl-3-(1-carboxyvinyl)-D-glucosamine + NADH + H+ (R03191, EC 1.3.1.98). Catalysed by UDP-N-acetylmuramate dehydrogenase: murB (O5O44_13085). Alternatively: UDP-N-acetylmuramate + NADP+ <=> UDP-N-acetyl-3-(1-carboxyvinyl)-D-glucosamine + NADPH + H+ (R03192, EC 1.3.1.98). Catalysed by UDP-N-acetylmuramate dehydrogenase: murB.

[Further reactions]
* UDP-2-acetamido-2-deoxy-alpha-D-ribo-hex-3-uluronate => UDP-2-acetamido-3-amino-2,3-dideoxy-alpha-D-glucuronate. UDP-2-acetamido-2-deoxy-alpha-D-ribo-hex-3-uluronate + L-Glutamate <=> UDP-2-acetamido-3-amino-2,3-dideoxy-alpha-D-glucuronate + 2-Oxoglutarate (R10141, EC 2.6.1.98). Catalysed by UDP-2-acetamido-2-deoxy-ribo-hexuluronate aminotransferase: O5O44_16015.
* 1,6-Anhydro-N-acetyl-beta-muramate => N-Acetylmuramic acid 6-phosphate. ATP + 1,6-Anhydro-N-acetyl-beta-muramate + H2O <=> ADP + N-Acetylmuramic acid 6-phosphate (R12755, EC 2.7.1.170). Catalysed by anhydro-N-acetylmuramic acid kinase: O5O44_03780.
* alpha-D-Glucose 6-phosphate => D-Glucose 1-phosphate. D-Glucose 1-phosphate <=> alpha-D-Glucose 6-phosphate (R00959, EC 5.4.2.2). Catalysed by phosphoglucomutase: O5O44_05705, O5O44_10805.
* GDP-4-dehydro-6-deoxy-D-mannose => GDP-L-fucose. GDP-L-fucose + NADP+ <=> GDP-4-dehydro-6-deoxy-D-mannose + NADPH + H+ (R05692, EC 1.1.1.271). Catalysed by GDP-L-fucose synthase: O5O44_01620.
* UDP-N-acetyl-alpha-D-glucosamine <=> UDP-N-acetyl-D-mannosamine (R00420, EC 5.1.3.14). Catalysed by UDP-N-acetylglucosamine 2-epimerase (non-hydrolysing): wecB (O5O44_01720).
* UDP-glucose <=> UDP-alpha-D-galactose (R00291, EC 5.1.3.2). Catalysed by UDP-glucose 4-epimerase: galE (O5O44_16010).
* D-Glucose 1-phosphate => ADP-glucose. ATP + D-Glucose 1-phosphate <=> Diphosphate + ADP-glucose (R00948, EC 2.7.7.27). Catalysed by glucose-1-phosphate adenylyltransferase: O5O44_01250.
* alpha-D-Glucose 6-phosphate <=> D-Fructose 6-phosphate (R13199, EC 5.3.1.9). Catalysed by glucose-6-phosphate isomerase: pgi (O5O44_02535).
* D-Fructose => D-Fructose 6-phosphate. ATP + D-Fructose <=> ADP + D-Fructose 6-phosphate (R00760, EC 2.7.1.4). Catalysed by fructokinase: O5O44_07350, O5O44_07420.

[Modules complete in this genome]
* CMP-KDO biosynthesis, ribulose-5P => CMP-KDO (M00063)
* dTDP-L-Rha biosynthesis, Glc-1P => dTDP-L-Rha (M00793)
* GDP-L-Fuc biosynthesis, GDP-Man => GDP-L-Fuc (M01016)
* UDP-GalNAcA biosynthesis, UDP-GlcNAc => UDP-GalNAcA (M01036)
* UDP-GlcA/GalA biosynthesis, UDP-Glc => UDP-GlcA => UDP-GalA (M00999)
* GDP-Man biosynthesis, Fru-6P => GDP-Man (M01000)
* GDP-6-deoxy-Tal biosynthesis, GDP-Man => GDP-6-deoxy-Tal (M01019)
